One subsystem of SRR9222001.asm1 (Gibbons-Lab/2021_microbiome_course_data), a genome-scale metabolic model of an organism or community that the file does not name: 20 reactions and 21 genes.
The model file names no subsystems; reactions are grouped by the subsystem or pathway that their identifiers have in BiGG, VMH, KEGG or MetaCyc, so a group may be only a fragment of its pathway.

1. Alkaline phosphatase (Dihydroneopterin)
   2-Amino-4-hydroxy-6-(erythro-1,2,3-trihydroxypropyl)dihydropteridine triphosphate + 3 H2O → Dihydroneopterin + 2 H+ + 3 Phosphate  (cytosol)
   Genes: k141_291_441

2. GTP cyclohydrolase II
   GTP + 3 H2O → 2 5 Diamino 6 hydroxy 4 5 phosphoribosylamino pyrimidine + Formate + 2 H+ + Diphosphate  (cytosol)
   Genes: k141_277_110

3. ATP:GTP 3'-diphosphotransferase, EC 2.7.6.5
   ATP + GTP → AMP + Guanosine 3'-diphosphate 5'-triphosphate + H+  (cytosol)
   Genes: k141_154_31

4. Hydroxymethylpyrimidine kinase (ATP)
   4-Amino-5-hydroxymethyl-2-methylpyrimidine + ATP → 4-Amino-2-methyl-5-phosphomethylpyrimidine + ADP + H+  (cytosol)
   Genes: k141_291_284

5. 6-hydroxymethyl-dihydropterin pyrophosphokinase
   6-hydroxymethyl dihydropterin + ATP → 6-hydroxymethyl-dihydropterin pyrophosphate + AMP + H+  (cytosol)
   Genes: k141_306_37

6. Lipoate-ATP adenylate transferase
   ATP + H+ + Lipoate → Lipoyl-AMP + Diphosphate  (cytosol)
   Genes: k141_291_585

7. Nucleotide phosphatase
   Nicotinate D-ribonucleoside + Phosphate ⇌ Nicotinate + Alpha-D-Ribose 1-phosphate + H+  (cytosol)

8. Pantothenate synthase
   Beta-Alanine + ATP + (R)-Pantoate → AMP + (R)-Pantothenate + Diphosphate + H+  (cytosol)
   Genes: k141_40_162

9. Phosphopantothenate-cysteine ligase
   D-4'-Phosphopantothenate + CTP + L-Cysteine → N-((R)-4-Phosphopantothenoyl)-L-cysteine + CMP + Diphosphate + H+  (cytosol)
   Genes: k141_291_576

10. Pyridoxal kinase
   ATP + Pyridoxal → ADP + Pyridoxal 5'-phosphate + H+  (cytosol)
   Genes: k141_291_284

11. Riboflavin kinase
   ATP + Riboflavin C17H20N4O6 → ADP + FMN C17H19N4O9P + H+  (cytosol)
   Genes: k141_298_157

12. FMN adenylyltransferase
   ATP + FMN C17H19N4O9P + H+ → Flavin adenine dinucleotide oxidized + Diphosphate  (cytosol)
   Genes: k141_298_157

13. Riboflavin synthase
   4-(1-D-Ribitylamino)-5-aminouracil + 3,4-dihydroxy-2-butanone 4-phosphate → 6,7-Dimethyl-8-(1-D-ribityl)lumazine + 2 H2O + Phosphate  (cytosol)
   Genes: k141_40_175

14. Staphyloferrin A Mediated Iron Acquisition
   Fe2+ + Staphyloferrin A ⇌ Iron bound extracellular staphyloferrin A  (extracellular space)
   Genes: k141_291_330

15. Staphyloferrin B Mediated Iron Acquisition
   Fe2+ + Staphyloferrin B ⇌ Iron bound extracellular staphyloferrin B  (extracellular space)
   Genes: k141_291_330

16. Superoxide dismutase
   2 Superoxide anion + 2 H+ → Hydrogen peroxide + O2  (cytosol)
   Genes: k141_291_145

17. Hydrogen peroxide reductase (thioredoxin), EC 1.11.1.15, 1.11.1.16
   Hydrogen peroxide + Reduced thioredoxin → 2 H2O + Oxidized thioredoxin  (cytosol)
   Genes: k141_223_111 or k141_231_94 or k141_277_119 or (k141_223_111 and k141_231_94) or (k141_223_111 and k141_277_119) or (k141_223_111 and k141_277_119 and k141_277_215) or (k141_277_119 and k141_277_215 and k141_277_216)

18. Glycine-cleavage complex
   GcvH N6-(lipoyl)lysine + Glycine + H+ → CO2 + S-Aminomethyldihydrolipoylprotein (gcvH)  (cytosol)
   Genes: k141_222_81 and k141_285_4

19. Glycine cleavage complex
   S-Aminomethyldihydrolipoylprotein (gcvH) + 5,6,7,8-Tetrahydrofolate → Dihydrolipolprotein (gcvH) + 5,10-Methylenetetrahydrofolate + Ammonium  (cytosol)
   Genes: k141_285_4 and k141_40_51

20. Glycine-cleavage complex
   Dihydrolipolprotein (gcvH) + Nicotinamide adenine dinucleotide ⇌ GcvH N6-(lipoyl)lysine + H+ + Nicotinamide adenine dinucleotide - reduced  (cytosol)
   Genes: k141_285_4 and k141_291_584

Subsystem: Cofactor and Prosthetic Group Metabolism